Pathway: Degradation of aromatic compounds - Lactococcus petauri
KEGG pathway lpet01220
Organism: Lactococcus petauri (Prokaryotes > Bacteria > Bacilli > Lactococcus)
Derived from the reference map by orthology, which does not show that the pathway is active here.
Only part of this genome's gene assignments is listed here.
Class: Pathway map

Microorganisms are known to be capable of degrading diverse chemical substances including man-made chemicals in the environment that are mostly aromatic compounds. This diagram illustrates combination patterns of reaction modules for biodegradation of aromatic compounds, consisting of three main types of ring dihydroxylation modules, followed by meta- or ortho-cleavage modules, together with an optional preprocessing module for converting methyl group to carboxyl group on the aromatic ring.

## Reactions
* Catechol => 2-Hydroxymuconate semialdehyde. Catechol + Oxygen <=> 2-Hydroxymuconate semialdehyde (R00816, EC 1.13.11.2). Catalysed by catechol 2,3-dioxygenase: catE (lgb_01481).
* 2-Hydroxymuconate <=> gamma-Oxalocrotonate (R03966, EC 5.3.2.6). Catalysed by 4-oxalocrotonate tautomerase: lgb_01628.
* Acetaldehyde => Acetyl-CoA. Acetaldehyde + CoA + NAD+ <=> Acetyl-CoA + NADH + H+ (R00228, EC 1.2.1.10). Catalysed by acetaldehyde dehydrogenase / alcohol dehydrogenase: adhE (lgb_01919).
* 4-Methylcatechol => 2-Hydroxy-5-methyl-cis,cis-muconic semialdehyde. 4-Methylcatechol + Oxygen <=> 2-Hydroxy-5-methyl-cis,cis-muconic semialdehyde (R05295, EC 1.13.11.2). Catalysed by catechol 2,3-dioxygenase: catE.
* 2-Hydroxy-5-methyl-cis,cis-muconate <=> 2-Oxo-5-methyl-cis-muconate (R05389, EC 5.3.2.6). Catalysed by 4-oxalocrotonate tautomerase: lgb_01628.
* 2,3-Dihydroxytoluene => 2-Hydroxy-6-keto-2,4-heptadienoate. 2,3-Dihydroxytoluene + Oxygen <=> 2-Hydroxy-6-keto-2,4-heptadienoate (R04089, EC 1.13.11.2). Catalysed by catechol 2,3-dioxygenase: catE.
* 3-Vinylcatechol => 2-Hydroxy-6-oxoocta-2,4,7-trienoate. 3-Vinylcatechol + Oxygen <=> 2-Hydroxy-6-oxoocta-2,4,7-trienoate (R05404, EC 1.13.11.2). Catalysed by catechol 2,3-dioxygenase: catE.
* 1-Hydroxymethylnaphthalene => 1-Naphthaldehyde. 1-Hydroxymethylnaphthalene + NAD+ <=> 1-Naphthaldehyde + NADH + H+ (R06917, EC 1.1.1.1). Catalysed by acetaldehyde dehydrogenase / alcohol dehydrogenase: adhE.
* (2-Naphthyl)methanol => 2-Naphthaldehyde. (2-Naphthyl)methanol + NAD+ <=> 2-Naphthaldehyde + NADH + H+ (R06927, EC 1.1.1.1). Catalysed by acetaldehyde dehydrogenase / alcohol dehydrogenase: adhE.
